One subsystem of AGORA2 Escherichia coli KTE130, a genome-scale metabolic model of Escherichia coli KTE130, version 2.01: 49 reactions and 38 genes.

1. R07384
   CMP + 2 proton + Plasmenylethanolamine <-> 1-Alkenyl-2-acylglycerol + CDP-ethanolamine(1-)  (cytosol)
   Genes: WP_000964131.1 or A1YG_RS21625

2. CDP-glycerol polyglycerophosphate glycerophosphotransferase
   N-Acetyl-beta-D-mannosaminyl-1,4-N-acetyl-D- glucosaminyldiphosphoundecaprenol + 45 CDPglycerol <-> 45 CMP + 45 proton + Prenol-45n teichoic acid  (cytosol)
   Genes: unknown gene and A1YG_RS27015

3. Ethanolamine ammonia-lyase, EC 4.3.1.7
   Ethanolamine -> Acetaldehyde + Ammonium  (cytosol)
   Genes: (WP_000769961.1 or A1YG_RS08350) or (A1YG_RS28220 or A1YG_RS08355) or (A1YG_RS15540 or WP_000423742.1)

4. Ethanolamine phosphorylase, EC 4.99.1.-
   Ethanolamine + hydrogenphosphate -> (2-Aminoethyl)phosphonate + Hydrogen peroxide  (cytosol)
   Genes: A1YG_RS03235

5. glucosamine-1-phosphate N-acetyltransferase, EC 2.3.1.157
   Acetyl-CoA + D-Glucosamine 1-phosphate -> N-Acetyl-D-glucosamine 1-phosphate + Coenzyme A + proton  (cytosol)
   Genes: 1182715.3.4825_5_4.peg

6. glutamine synthetase (uaaAgld), EC 6.3.1.2
   ATP + Ammonium + Undecaprenyl-diphospho-N-acetylmuramoyl-(N-acetylglucosamine)-L-alanyl-D-glutamyl-L-lysyl-D-alanyl-D-alanine -> ADP + proton + hydrogenphosphate + Undecaprenyl-diphospho-N-acetylmuramoyl-(N-acetylglucosamine)-L-alanyl-D-glutaminyl-L-lysyl-D-alanyl-D-alanine  (cytosol)
   Genes: A1YG_RS00680

7. 3-hydroxybutyryl-CoA dehydrogenase, EC 1.1.1.157
   3-hydroxyadipyl-CoA + Nicotinamide adenine dinucleotide -> 2 proton + Nicotinamide adenine dinucleotide - reduced + 3-Oxoadipyl-CoA  (cytosol)

8. Hexadecanoyl(palmitoyl)-glycerol-3-phosphate O-acyltransferase
   Glycerol 3-phosphate + fa6coa,Iso-C16:0 CoA Isohexadecanoyl-CoA <-> 1-hexadecanoyl-sn-glycerol 3-phosphate + Coenzyme A  (cytosol)
   Genes: (A1YG_RS24090 or WP_001272796.1) or (A1YG_RS04735 and A1YG_RS15745)

9. phosphoglucosamine mutase, EC 5.4.2.10
   D-Glucosamine 1-phosphate <-> D-Glucosamine 6-phosphate  (cytosol)
   Genes: 1182715.3.4213_3.peg

10. Stearoyl-glycerol-3-phosphate O-acyltransferase
   Glycerol 3-phosphate + Stearoyl-CoA (n-C18:0CoA) -> 1-octadecanoyl-sn-glycerol 3-phosphate + Coenzyme A  (cytosol)
   Genes: (WP_001272796.1 or A1YG_RS24090) or (A1YG_RS04735 and A1YG_RS15745)

11. Tetradecanoyl-CoA(myristoyl)-glycerol-3-phosphate O-acyltransferase
   Glycerol 3-phosphate + Tetradecanoyl-CoA (n-C14:0CoA) <-> 1-tetradecanoyl-sn-glycerol 3-phosphate + Coenzyme A  (cytosol)
   Genes: (WP_001272796.1 or A1YG_RS24090) or (A1YG_RS04735 and A1YG_RS15745)

12. dTDP-4-amino-4,6-dideoxy-D-glucose transaminase, EC 2.6.1.59
   dTDP-4-dehydro-6-deoxy-alpha-D-glucose(2-) + L-glutamate -> 2-Oxoglutarate + dTDP-4-amino-4,6-dideoxy-D-galactose  (cytosol)
   Genes: A1YG_RS01055

13. dTDP-4-amino-4,6-dideoxy-D-glucose acetyltransferase, EC 2.3.1.210
   Acetyl-CoA + dTDP-4-amino-4,6-dideoxy-D-galactose -> Coenzyme A + dTDP-4-acetamido-4,6-dideoxy-D-galactose + proton  (cytosol)
   Genes: A1YG_RS01060

14. DTDP-4-Dehydrorhamnose 3, 5-Epimerase, EC 5.1.3.13
   dTDP-4-dehydro-6-deoxy-alpha-D-glucose(2-) -> dTDP-4-dehydro-6-deoxy-L-mannose(2-)  (cytosol)

15. myristoyl-lipoteichoic acid synthesis (n=24), linked, unsubstituted, EC 2.7.8.12
   24 CDPglycerol + Diglucosyl-1,2 dimyristoylglycerol <-> 24 CMP + 24 proton + Myristoyllipoteichoic acid (n=24), linked, unsubstituted  (cytosol)
   Genes: A1YG_RS27015

16. myristoyl-lipoteichoic acid synthesis (n=24), linked, N-acetylglucosamine substituted, EC 2.7.8.-
   Myristoyllipoteichoic acid (n=24), linked, unsubstituted + 24 UDP-N-acetyl-alpha-D-glucosamine(2-) <-> 24 proton + Myristoyllipoteichoic acid (n=24), linked, N-acetyl-D-glucosamine + 24 UDP  (cytosol)
   Genes: A1YG_RS01090

17. palmitoyl-lipoteichoic acid synthesis (n=24), linked, unsubstituted, EC 2.7.8.12
   24 CDPglycerol + Diglucosyl-1,2 dipalmitoylglycerol <-> 24 CMP + 24 proton + Palmitoyllipoteichoic acid (n=24), linked, unsubstituted  (cytosol)
   Genes: A1YG_RS27015

18. palmitoyl-lipoteichoic acid synthesis (n=24), linked, N-acetylglucosamine substituted, EC 2.7.8.-
   Palmitoyllipoteichoic acid (n=24), linked, unsubstituted + 24 UDP-N-acetyl-alpha-D-glucosamine(2-) <-> 24 proton + Palmitoyllipoteichoic acid (n=24), linked, N-acetyl-D-glucosamine + 24 UDP  (cytosol)
   Genes: A1YG_RS01090

19. stearoyl-lipoteichoic acid synthesis (n=24), linked, unsubstituted, EC 2.7.8.12
   24 CDPglycerol + Diglucosyl-1,2 distearoylglycerol <-> 24 CMP + 24 proton + Stearoyllipoteichoic acid (n=24), linked, unsubstituted  (cytosol)
   Genes: A1YG_RS27015

20. stearoyl-lipoteichoic acid synthesis (n=24), linked, N-acetylglucosamine substituted, EC 2.7.8.-
   Stearoyllipoteichoic acid (n=24), linked, unsubstituted + 24 UDP-N-acetyl-alpha-D-glucosamine(2-) <-> 24 proton + Stearoyllipoteichoic acid (n=24), linked, N-acetyl-D-glucosamine + 24 UDP  (cytosol)
   Genes: A1YG_RS01090

21. anteisopentadecanoyl-lipoteichoic acid synthesis (n=24), linked, unsubstituted, EC 2.7.8.12
   24 CDPglycerol + Diglucosyl-1,2 dianteisopentadecanoylglycerol <-> Anteisopentadecanoyllipoteichoic acid (n=24), linked, unsubstituted + 24 CMP + 24 proton  (cytosol)
   Genes: A1YG_RS27015

22. anteisopentadecanoyl-lipoteichoic acid synthesis (n=24), linked, N-acetylglucosamine substituted, EC 2.7.8.-
   Anteisopentadecanoyllipoteichoic acid (n=24), linked, unsubstituted + 24 UDP-N-acetyl-alpha-D-glucosamine(2-) <-> Anteisopentadecanoyllipoteichoic acid (n=24), linked, N-acetyl-D-glucosamine + 24 proton + 24 UDP  (cytosol)
   Genes: A1YG_RS01090

23. anteisoheptadecanoyl-lipoteichoic acid synthesis (n=24), linked, unsubstituted, EC 2.7.8.12
   24 CDPglycerol + Diglucosyl-1,2 dianteisoheptadecanoylglycerol <-> Anteisoheptadecanoyllipoteichoic acid (n=24), linked, unsubstituted + 24 CMP + 24 proton  (cytosol)
   Genes: A1YG_RS27015

24. anteisoheptadecanoyl-lipoteichoic acid synthesis (n=24), linked, N-acetylglucosamine substituted, EC 2.7.8.-
   Anteisoheptadecanoyllipoteichoic acid (n=24), linked, unsubstituted + 24 UDP-N-acetyl-alpha-D-glucosamine(2-) <-> Anteisoheptadecanoyllipoteichoic acid (n=24), linked, N-acetyl-D-glucosamine + 24 proton + 24 UDP  (cytosol)
   Genes: A1YG_RS01090

25. isotetradecanoyl-lipoteichoic acid synthesis (n=24), linked, unsubstituted, EC 2.7.8.12
   24 CDPglycerol + Diglucosyl-1,2 diisotetradecanoylglycerol <-> 24 CMP + 24 proton + Isotetradecanoyllipoteichoic acid (n=24), linked, unsubstituted  (cytosol)
   Genes: A1YG_RS27015

26. isotetradecanoyl-lipoteichoic acid synthesis (n=24), linked, N-acetylglucosamine substituted, EC 2.7.8.-
   Isotetradecanoyllipoteichoic acid (n=24), linked, unsubstituted + 24 UDP-N-acetyl-alpha-D-glucosamine(2-) <-> 24 proton + Isotetradecanoyllipoteichoic acid (n=24), linked, N-acetyl-D-glucosamine + 24 UDP  (cytosol)
   Genes: A1YG_RS01090

27. isopentadecanoyl-lipoteichoic acid synthesis (n=24), linked, unsubstituted, EC 2.7.8.12
   24 CDPglycerol + Diglucosyl-1,2 diisopentadecanoylglycerol <-> 24 CMP + 24 proton + Isopentadecanoyllipoteichoic acid (n=24), linked, unsubstituted  (cytosol)
   Genes: A1YG_RS27015

28. isopentadecanoyl-lipoteichoic acid synthesis (n=24), linked, N-acetylglucosamine substituted, EC 2.7.8.-
   Isopentadecanoyllipoteichoic acid (n=24), linked, unsubstituted + 24 UDP-N-acetyl-alpha-D-glucosamine(2-) <-> 24 proton + Isopentadecanoyllipoteichoic acid (n=24), linked, N-acetyl-D-glucosamine + 24 UDP  (cytosol)
   Genes: A1YG_RS01090

29. isohexadecanoyl-lipoteichoic acid synthesis (n=24), linked, unsubstituted, EC 2.7.8.12
   24 CDPglycerol + Diglucosyl-1,2 diisohexadecanoylglycerol <-> 24 CMP + 24 proton + Isohexadecanoyllipoteichoic acid (n=24), linked, unsubstituted  (cytosol)
   Genes: A1YG_RS27015

30. isohexadecanoyl-lipoteichoic acid synthesis (n=24), linked, N-acetylglucosamine substituted, EC 2.7.8.-
   Isohexadecanoyllipoteichoic acid (n=24), linked, unsubstituted + 24 UDP-N-acetyl-alpha-D-glucosamine(2-) <-> 24 proton + Isohexadecanoyllipoteichoic acid (n=24), linked, N-acetyl-D-glucosamine + 24 UDP  (cytosol)
   Genes: A1YG_RS01090

31. isoheptadecanoyl-lipoteichoic acid synthesis (n=24), linked, unsubstituted, EC 2.7.8.12
   24 CDPglycerol + Diglucosyl-1,2 diisoheptadecanoylglycerol <-> 24 CMP + 24 proton + Isoheptadecanoyllipoteichoic acid (n=24), linked, unsubstituted  (cytosol)
   Genes: A1YG_RS27015

32. isoheptadecanoyl-lipoteichoic acid synthesis (n=24), linked, N-acetylglucosamine substituted, EC 2.7.8.-
   Isoheptadecanoyllipoteichoic acid (n=24), linked, unsubstituted + 24 UDP-N-acetyl-alpha-D-glucosamine(2-) <-> 24 proton + Isoheptadecanoyllipoteichoic acid (n=24), linked, N-acetyl-D-glucosamine + 24 UDP  (cytosol)
   Genes: A1YG_RS01090

33. UDP-N-acetylenolpyruvoylglucosamine reductase, EC 1.1.1.158
   proton + Nicotinamide adenine dinucleotide phosphate - reduced + UDP-N-acetyl-3-O-(1-carboxyvinyl)-D-glucosamine -> Nicotinamide adenine dinucleotide phosphate + UDP-N-acetylmuramate  (cytosol)
   Genes: A1YG_RS00175 or WP_001016698.1

34. UDP-N-acetylmuramoyl-L-alanine synthetase, EC 6.3.2.8
   L-alanine + ATP + UDP-N-acetylmuramate -> ADP + proton + hydrogenphosphate + UDP-N-acetylmuramoyl-L-alanine  (cytosol)
   Genes: A1YG_RS21605 or (WP_000044843.1 or WP_000919231.1)

35. UDP-N-acetylmuramoyl-L-alanyl-D-glutamate synthetase, EC 6.3.2.9
   ATP + D-Glutamate + UDP-N-acetylmuramoyl-L-alanine -> ADP + proton + hydrogenphosphate + UDP-N-acetylmuramoyl-L-alanyl-D-glutamate  (cytosol)
   Genes: A1YG_RS21620

36. UDP-N-acetylmuramoyl-L-alanyl-D-glutamate:L-lysine ligase
   ATP + L-lysine + UDP-N-acetylmuramoyl-L-alanyl-D-glutamate <-> ADP + proton + hydrogenphosphate + UDP-N-acetylmuramoyl-L-alanyl-alpha-D-glutamyl-L-lysine  (cytosol)
   Genes: A1YG_RS05915 or WP_000192748.1

37. UDP-N-acetylmuramoyl-L-alanyl-D-glutamyl-meso-2,6-diaminopimelate synthetase, EC 6.3.2.13
   meso-2,6-Diaminoheptanedioate + ATP + UDP-N-acetylmuramoyl-L-alanyl-D-glutamate -> ADP + proton + hydrogenphosphate + UDP-N-acetylmuramoyl-L-alanyl-D-gamma-glutamyl-meso-2,6-diaminopimelate  (cytosol)
   Genes: A1YG_RS21635

38. UDP-N-acetylmuramoyl-L-alanyl-D-glutamyl-meso-2,6-diaminopimeloyl-D-alanyl-D-alanine synthetase, EC 6.3.2.15
   D-Alanyl-D-alanine + ATP + UDP-N-acetylmuramoyl-L-alanyl-D-gamma-glutamyl-meso-2,6-diaminopimelate -> ADP + proton + hydrogenphosphate + UDP-N-acetylmuramoyl-L-alanyl-D-glutamyl-meso-2,6-diaminopimeloyl-D-alanyl-D-alanine  (cytosol)

39. phospho-N-acetylmuramoyl-pentapeptide-transferase (meso-2,6-diaminopimelate), EC 2.7.8.13
   Undecaprenyl phosphate + UDP-N-acetylmuramoyl-L-alanyl-D-glutamyl-meso-2,6-diaminopimeloyl-D-alanyl-D-alanine -> Undecaprenyl-diphospho-N-acetylmuramoyl-L-alanyl-D-glutamyl-meso-2,6-diaminopimeloyl-D-alanyl-D-alanine + UMP  (cytosol)
   Genes: WP_000964131.1 or A1YG_RS21625

40. UDP-N-acetylglucosamine-N-acetylmuramyl-(pentapeptide)pyrophosphoryl-undecaprenol N-acetylglucosamine transferase, EC 2.4.1.227
   UDP-N-acetyl-alpha-D-glucosamine(2-) + Undecaprenyl-diphospho-N-acetylmuramoyl-L-alanyl-D-glutamyl-meso-2,6-diaminopimeloyl-D-alanyl-D-alanine -> proton + Undecaprenyl-diphospho-N-acetylmuramoyl-(N-acetylglucosamine)-L-ala-D-glu-meso-2,6-diaminopimeloyl-D-ala-D-ala + UDP  (cytosol)
   Genes: A1YG_RS21610 or WP_000016570.1

41. glutamine synthetase (uaagmda), EC 6.3.1.2
   ATP + Ammonium + Undecaprenyl-diphospho-N-acetylmuramoyl-(N-acetylglucosamine)-L-ala-D-glu-meso-2,6-diaminopimeloyl-D-ala-D-ala -> ADP + proton + hydrogenphosphate + Undecaprenyl-diphospho-N-acetylmuramoyl-(N-acetylglucosamine)-L-alanyl-D-glutaminyl-meso-2,6-diaminopimeloyl-D-alanyl-D-alanine  (cytosol)
   Genes: A1YG_RS00680

42. Peptidoglycan subunit synthesis
   Peptidoglycan polymer (n-1 subunits) + proton + Undecaprenyl-diphospho-N-acetylmuramoyl-(N-acetylglucosamine)-L-ala-D-glu-meso-2,6-diaminopimeloyl-D-ala-D-ala -> Peptidoglycan polymer (n subunits) + Carbon dioxide + Undecaprenyl diphosphate  (cytosol)
   Genes: A1YG_RS03100 or A1YG_RS21320

43. undecaprenyl-diphosphatase, EC 3.6.1.27
   Water + Undecaprenyl diphosphate -> proton + hydrogenphosphate + Undecaprenyl phosphate  (cytosol)
   Genes: WP_001281927.1 or A1YG_RS04745 or WP_001295291.1

44. UDP-N-acetylglucosamine:undecaprenylphosphate N-acetylglucosamine -1-phosphate transferase, EC 2.7.8.33
   UDP-N-acetyl-alpha-D-glucosamine(2-) + Undecaprenyl phosphate -> UMP + Undecaprenyl diphospho N-acetyl-glucosamine  (cytosol)
   Genes: A1YG_RS01090

45. phospho-N-acetylmuramoyl-pentapeptide-transferase (gamma-glutamate), EC 2.7.8.13
   UDP-N-acetylmuramoyl-L-alanyl-gamma-D-glutamyl-L-lysyl-D-alanyl-D-alanine + Undecaprenyl phosphate -> Undecaprenyl-diphospho-N-acetylmuramoyl-L-alanyl-gamma-D-glutamyl-L-lysyl-D-alanyl-D-alanine + UMP  (cytosol)
   Genes: A1YG_RS21625 or WP_000964131.1

46. UDP-N-acetylglucosamine-N-acetylmuramyl-(pentapeptide)pyrophosphoryl-undecaprenol N-acetylglucosamine transferase, EC 2.4.1.227
   Undecaprenyl-diphospho-N-acetylmuramoyl-L-alanyl-gamma-D-glutamyl-L-lysyl-D-alanyl-D-alanine + UDP-N-acetyl-alpha-D-glucosamine(2-) -> proton + Undecaprenyl-diphospho-N-acetylmuramoyl-(N-acetylglucosamine)-L-alanyl-gamma-D-glutamyl-L-lysyl-D-alanyl-D-alanine + UDP  (cytosol)
   Genes: WP_000016570.1 or A1YG_RS21610

47. glutamine synthetase (uaaGgla), EC 6.3.1.2
   ATP + Ammonium + Undecaprenyl-diphospho-N-acetylmuramoyl-(N-acetylglucosamine)-L-alanyl-gamma-D-glutamyl-L-lysyl-D-alanyl-D-alanine -> ADP + proton + hydrogenphosphate + Undecaprenyl-diphospho-N-acetylmuramoyl-(N-acetylglucosamine)-L-alanyl-D-isoglutaminyl-L-lysyl-D-alanyl-D-alanine  (cytosol)
   Genes: A1YG_RS00680

48. Undecaprenyl diphosphate synthase, EC 2.5.1.31
   Farnesyl diphosphate + 8 Isopentenyl diphosphate -> 8 Diphosphate + Undecaprenyl diphosphate  (cytosol)
   Genes: A1YG_RS21200

49. URFGTT, EC 2.1.1.-
   2-Octaprenyl-6-methoxy-1,4-benzoquinone + S-Adenosyl-L-methionine -> 2-Octaprenyl-3-methyl-6-methoxy-1,4-benzoquinone + S-Adenosyl-L-homocysteine + proton  (cytosol)
   Genes: 1182715.3.4916_13.peg

Genes: A1YG_RS01090, A1YG_RS05915, WP_000192748.1, WP_000964131.1, A1YG_RS21625, A1YG_RS27015, WP_000769961.1, A1YG_RS08350, A1YG_RS28220, A1YG_RS08355, A1YG_RS15540, WP_000423742.1, A1YG_RS03235, 1182715.3.4825_5_4.peg, A1YG_RS00680, A1YG_RS24090, WP_001272796.1, A1YG_RS04735, A1YG_RS15745, A1YG_RS03100, A1YG_RS21320, 1182715.3.4213_3.peg, A1YG_RS01060, A1YG_RS01055, A1YG_RS21635, WP_000016570.1, A1YG_RS21610, A1YG_RS21620, A1YG_RS21605, WP_000044843.1, WP_000919231.1, A1YG_RS00175, WP_001016698.1, WP_001281927.1, A1YG_RS04745, WP_001295291.1, A1YG_RS21200, 1182715.3.4916_13.peg

Subsystem: Cell wall biosynthesis